octAcidModel (SysBioChalmers/workshops): Reactions with no subsystem (part 3 of 11)
Organism: Saccharomyces cerevisiae S288C
2250 reactions and 700 genes.

reaction | equation | compartment | EC | gene rule | PMID
3-hydroxyacyl-CoA dehydrogenase (3-oxooctadecanoyl-CoA) | 3-hydroxyoctadecanoyl-CoA + NAD => 3-oxooctadecanoyl-CoA + H+ + NADH | peroxisome | - | FOX2 | -
acetyl-CoA C-acyltransferase (palmitoyl-CoA) | 3-oxooctadecanoyl-CoA + CoA => acetyl-CoA + palmitoyl-CoA | peroxisome | - | POT1 | -
acyl-CoA oxidase (hexadecanoyl-CoA) | oxygen + palmitoyl-CoA => hexadec-2-enoyl-CoA + hydrogen peroxide | peroxisome | - | POX1 | -
2-enoyl-CoA hydratase (3-hydroxyhexadecanoyl-CoA) | H2O + hexadec-2-enoyl-CoA => (S)-3-hydroxypalmitoyl-CoA | peroxisome | - | FOX2 | -
3-hydroxyacyl-CoA dehydrogenase (3-oxohexadecanoyl-CoA) | (S)-3-hydroxypalmitoyl-CoA + NAD => 3-oxopalmitoyl-CoA + H+ + NADH | peroxisome | - | FOX2 | -
acetyl-CoA C-acyltransferase (myristoyl-CoA) | 3-oxopalmitoyl-CoA + CoA => acetyl-CoA + myristoyl-CoA | peroxisome | - | POT1 | -
acyl-CoA oxidase (tetradecanoyl-CoA) | myristoyl-CoA + oxygen => hydrogen peroxide + trans-tetradec-2-enoyl-CoA | peroxisome | - | POX1 | -
2-enoyl-CoA hydratase (3-hydroxytetradecanoyl-CoA) | H2O + trans-tetradec-2-enoyl-CoA => (S)-3-hydroxytetradecanoyl-CoA | peroxisome | - | FOX2 | -
3-hydroxyacyl-CoA dehydrogenase (3-oxotetradecanoyl-CoA) | (S)-3-hydroxytetradecanoyl-CoA + NAD => 3-oxotetradecanoyl-CoA + H+ + NADH | peroxisome | - | FOX2 | -
acetyl-CoA C-acyltransferase (lauroyl-CoA) | 3-oxotetradecanoyl-CoA + CoA => acetyl-CoA + lauroyl-CoA | peroxisome | - | POT1 | -
acyl-CoA oxidase (dodecanoyl-CoA) | lauroyl-CoA + oxygen => hydrogen peroxide + trans-dodec-2-enoyl-CoA | peroxisome | - | POX1 | -
2-enoyl-CoA hydratase (3-hydroxydodecanoyl-CoA) | H2O + trans-dodec-2-enoyl-CoA => (R)-3-hydroxylauroyl-CoA | peroxisome | - | FOX2 | -
3-hydroxyacyl-CoA dehydrogenase (3-oxododecanoyl-CoA) | (R)-3-hydroxylauroyl-CoA + NAD => 3-oxolauroyl-CoA + H+ + NADH | peroxisome | - | FOX2 | -
acetyl-CoA C-acyltransferase (decanoyl-CoA) | 3-oxolauroyl-CoA + CoA => acetyl-CoA + decanoyl-CoA | peroxisome | - | POT1 | -
acyl-CoA oxidase (decanoyl-CoA) | decanoyl-CoA + oxygen => hydrogen peroxide + trans-dec-2-enoyl-CoA | peroxisome | - | POX1 | -
2-enoyl-CoA hydratase (3-hydroxydecanoyl-CoA) | H2O + trans-dec-2-enoyl-CoA => (R)-3-hydroxydecanoyl-CoA | peroxisome | - | FOX2 | -
3-hydroxyacyl-CoA dehydrogenase (3-oxodecanoyl-CoA) | (R)-3-hydroxydecanoyl-CoA + NAD => 3-oxodecanoyl-CoA + H+ + NADH | peroxisome | - | FOX2 | -
acetyl-CoA C-acyltransferase (octanoyl-CoA) | 3-oxodecanoyl-CoA + CoA => acetyl-CoA + octanoyl-CoA | peroxisome | - | POT1 | -
fatty-acid--CoA ligase (octanoate) | ATP + CoA + octanoate <=> AMP + diphosphate + octanoyl-CoA | peroxisome | - | FAA2 | -
peroxisomal acyl-CoA thioesterase | H2O + octanoyl-CoA => CoA + H+ + octanoate | peroxisome | - | TES1 | -
acyl-CoA oxidase (octanoyl-CoA) | octanoyl-CoA + oxygen => hydrogen peroxide + trans-oct-2-enoyl-CoA | peroxisome | - | POX1 | -
2-enoyl-CoA hydratase (3-hydroxyoctanoyl-CoA) | H2O + trans-oct-2-enoyl-CoA => (R)-3-hydroxyoctanoyl-CoA | peroxisome | - | FOX2 | -
3-hydroxyacyl-CoA dehydrogenase (3-oxooctanoyl-CoA) | NAD + (R)-3-hydroxyoctanoyl-CoA => H+ + NADH + 3-oxooctanoyl-CoA | peroxisome | - | FOX2 | -
acetyl-CoA C-acyltransferase (hexanoyl-CoA) | CoA + 3-oxooctanoyl-CoA => acetyl-CoA + hexanoyl-CoA | peroxisome | - | POT1 | -
peroxisomal acyl-CoA thioesterase (6:0) | H2O + hexanoyl-CoA => CoA + H+ + hexanoate | peroxisome | - | TES1 | -
acyl-CoA oxidase (hexanoyl-CoA) | oxygen + hexanoyl-CoA => hydrogen peroxide + trans-hex-2-enoyl-CoA | peroxisome | - | POX1 | -
2-enoyl-CoA hydratase (3-hydroxyhexanoyl-CoA) | H2O + trans-hex-2-enoyl-CoA => (R)-3-hydroxyhexanoyl-CoA | peroxisome | - | FOX2 | -
3-hydroxyacyl-CoA dehydrogenase (3-oxohexanoyl-CoA) | NAD + (R)-3-hydroxyhexanoyl-CoA => H+ + NADH + 3-oxohexanoyl-CoA | peroxisome | - | FOX2 | -
acetyl-CoA C-acyltransferase (butanoyl-CoA) | CoA + 3-oxohexanoyl-CoA => acetyl-CoA + butanoyl-CoA | peroxisome | - | POT1 | -
peroxisomal acyl-CoA thioesterase (4:0) | H2O + butanoyl-CoA => CoA + H+ + butyrate | peroxisome | - | TES1 | -
acyl-CoA oxidase (butanoyl-CoA) | oxygen + butanoyl-CoA => hydrogen peroxide + trans-but-2-enoyl-CoA | peroxisome | - | POX1 | -
2-enoyl-CoA hydratase (3-hydroxybutanoyl-CoA) | H2O + trans-but-2-enoyl-CoA => (R)-3-hydroxybutanoyl-CoA | peroxisome | - | FOX2 | -
3-hydroxyacyl-CoA dehydrogenase (3-oxobutanoyl-CoA) | NAD + (R)-3-hydroxybutanoyl-CoA => H+ + NADH + acetoacetyl-CoA | peroxisome | - | FOX2 | -
acetyl-CoA C-acyltransferase (acetyl-CoA) | CoA + acetoacetyl-CoA => 2 acetyl-CoA | peroxisome | - | POT1 | -
octanoic acid synthesis | H2O + octanoyl-CoA => acetyl-CoA + octanoic acid | peroxisome | - | - | -
fatty-acid--CoA ligase (decanoate) | ATP + CoA + decanoate <=> AMP + decanoyl-CoA + diphosphate | peroxisome | - | FAA2 | -
peroxisomal acyl-CoA thioesterase | decanoyl-CoA + H2O => CoA + decanoate + H+ | peroxisome | - | TES1 | -
fatty-acid--CoA ligase (dodecanoate) | ATP + CoA + laurate <=> AMP + diphosphate + lauroyl-CoA | peroxisome | - | FAA2 | -
peroxisomal acyl-CoA thioesterase | H2O + lauroyl-CoA => CoA + H+ + laurate | peroxisome | - | TES1 | -
fatty-acid--CoA ligase (tetradecanoate) | ATP + CoA + myristate <=> AMP + diphosphate + myristoyl-CoA | peroxisome | - | FAA2 | -
peroxisomal acyl-CoA thioesterase | H2O + myristoyl-CoA => CoA + H+ + myristate | peroxisome | - | TES1 | -
fatty-acid--CoA ligase (hexadecanoate) | ATP + CoA + palmitate <=> AMP + diphosphate + palmitoyl-CoA | peroxisome | - | FAA2 | -
peroxisomal acyl-CoA thioesterase | H2O + palmitoyl-CoA => CoA + H+ + palmitate | peroxisome | - | TES1 | -
peroxisomal acyl-CoA thioesterase | H2O + stearoyl-CoA => CoA + H+ + stearate | peroxisome | - | TES1 | -
fatty-acid--CoA ligase (octadecanoate), peroxisome | ATP + CoA + stearate <=> AMP + diphosphate + stearoyl-CoA | peroxisome | - | FAA2 | -
adenosine monophosphate deaminase | AMP + H+ + H2O => ammonium + IMP | cytoplasm | - | AMD1 | -
adenylate cyclase | ATP => 3',5'-cyclic AMP + diphosphate | cytoplasm | - | CYR1 | -
3',5'-cyclic-nucleotide phosphodiesterase | 3',5'-cyclic AMP + H2O => AMP + H+ | cytoplasm | - | PDE1 or PDE2 | -
adenylate kinase | AMP + ATP => 2 ADP | cytoplasm | - | ADK1 | -
adenylate kinase | AMP + ATP => 2 ADP | mitochondrion | - | ADK2 | -
adenylate kinase (GTP) | AMP + GTP <=> ADP + GDP | mitochondrion | - | ADK2 | -
ADP-ribose 2,3-cyclic phosphodiesterase | 2',3'-cyclic AMP + H+ + H2O => adenosine 2'-phosphate | cytoplasm | - | CPD1 | -
mitochondrial alcohol dehydrogenase | acetaldehyde + H+ + NADH => ethanol + NAD | mitochondrion | - | ADH4 or ADH3 | -
aldehyde dehydrogenase (2-methylbutanol, NAD) | 2-methylbutanal + H+ + NADH => 2-methylbutanol + NAD | mitochondrion | - | ADH4 or ADH3 | -
aldehyde dehydrogenase (2-phenylethanol, NAD) | H+ + NADH + phenylacetaldehyde => 2-phenylethanol + NAD | mitochondrion | - | ADH4 or ADH3 | -
aldehyde dehydrogenase (acetylaldehyde, NAD) | acetaldehyde + H2O + NAD => acetate + 2 H+ + NADH | mitochondrion | - | ALD4 | -
aldehyde dehydrogenase (indole-3-acetaldehyde, NAD) | H2O + indol-3-ylacetaldehyde + NAD => 2 H+ + indole-3-acetate + NADH | mitochondrion | - | ALD4 | -
aldehyde dehydrogenase (isoamyl alcohol, NAD) | 3-methylbutanal + H+ + NADH => isoamylol + NAD | mitochondrion | - | ADH4 or ADH3 | -
aldehyde dehydrogenase (isobutyl alcohol, NAD) | H+ + isobutyraldehyde + NADH => isobutanol + NAD | mitochondrion | - | ADH4 or ADH3 | -
aldehyde dehydrogenase (tryptophol, NAD) | H+ + indol-3-ylacetaldehyde + NADH => NAD + tryptophol | mitochondrion | - | ADH4 or ADH3 | -
allantoinase, reaction | allantoin + H2O <=> allantoate + H+ | cytoplasm | - | DAL1 | -
alpha 1,2-mannosyltransferase | beta-D-mannosyldiacetylchitobiosyldiphosphodolichol + GDP-alpha-D-mannose => alpha-D-mannosyl-beta-D-mannosyldiacetylchitobiosyldiphosphodolichol + GDP + H+ | golgi | - | KTR4 or KTR3 or KRE2 or YUR1 or KTR2 or KTR5 or KTR1 or KTR6 | -
alpha,alpha-trehalase | H2O + trehalose => 2 D-glucose | vacuole | - | ATH1 | -
alpha-glucosidase | H2O + maltose => 2 D-glucose | cytoplasm | - | MAL32 or IMA1 or MAL12 or IMA3 or IMA5 or IMA4 | -
hexokinase (D-glucose:ATP) | ATP + D-glucose => ADP + D-glucose 6-phosphate + H+ | cytoplasm | - | GLK1 or HXK1 or HXK2 | -
alpha,alpha-trehalose-phosphate synthase (UDP-forming) | D-glucose 6-phosphate + UDP-D-glucose => alpha,alpha-trehalose 6-phosphate + H+ + UDP | cytoplasm | - | (TPS1 and TPS2 and TSL1) or (TPS1 and TPS2 and TPS3) | -
trehalose-phosphatase | alpha,alpha-trehalose 6-phosphate + H2O => phosphate + trehalose | cytoplasm | - | (TPS1 and TPS2 and TSL1) or (TPS1 and TPS2 and TPS3) | -
alpha,alpha-trehalase | H2O + trehalose => 2 D-glucose | cytoplasm | - | NTH1 | -
myo-inositol-1-phosphate synthase | D-glucose 6-phosphate => 1D-myo-inositol 1-phosphate | cytoplasm | - | INO1 | -
myo-inositol 1-phosphatase | 1D-myo-inositol 1-phosphate + H2O => myo-inositol + phosphate | cytoplasm | - | INM2 or INM1 | -
phosphoglucomutase | D-glucose 6-phosphate <=> D-glucose 1-phosphate | cytoplasm | - | PGM1 or PGM2 | -
UDPglucose--hexose-1-phosphate uridylyltransferase | alpha-D-galactose 1-phosphate + UDP-D-glucose <=> D-glucose 1-phosphate + UDP-D-galactose | cytoplasm | - | GAL7 | -
UTP-glucose-1-phosphate uridylyltransferase | D-glucose 1-phosphate + H+ + UTP <=> diphosphate + UDP-D-glucose | cytoplasm | - | UGP1 | -
glycogen (starch) synthase | H2O + UDP-D-glucose => glycogen + H+ + UDP | cytoplasm | - | (GSY1 and GLG2) or (GSY1 and GLG1) or (GLG2 and GSY2) or (GLG1 and GSY2) | -
glucan 1,4-alpha-glucosidase | glycogen + H2O => D-glucose | cytoplasm | - | GDB1 | -
glycogen phosphorylase | glycogen + phosphate => D-glucose 1-phosphate | cytoplasm | - | GPH1 | -
UDP-glucose:ergosterol glucosyltransferase | ergosterol + UDP-D-glucose => ergosterol 3-beta-D-glucoside + H+ + UDP | cytoplasm | - | ATG26 | -
UDPglucose 4-epimerase | UDP-D-glucose <=> UDP-D-galactose | cytoplasm | - | GAL10 | -
amidase | 4-guanidinobutanamide + H2O => 4-guanidinobutanoic acid + ammonium | cytoplasm | - | HER2 | -
Aminobutyraldehyde dehydrogenase | 4-aminobutanal + H2O + NAD => gamma-aminobutyrate + 2 H+ + NADH | mitochondrion | - | ALD4 | -
arabinose reductase | H+ + L-arabinose + NADPH => L-arabinitol + NADP(+) | cytoplasm | - | GRE3 | -
arginyl-tRNA synthetase | ATP + L-arginine + tRNA(Arg), mitchondrial => AMP + Arg-tRNA(Arg) + diphosphate | mitochondrion | - | MSR1 | -
asparaginyl-tRNA synthetase, miotchondrial | ATP + L-asparagine + tRNA(Asn), mitchondrial => AMP + Asn-tRNA(Asn) + diphosphate | mitochondrion | - | SLM5 | -
ATP adenylyltransferase | ADP + ATP + H+ => P(1),P(4)-bis(5'-adenosyl) tetraphosphate + phosphate | cytoplasm | - | APA2 | -
Ap4A hydrolase | H2O + P(1),P(4)-bis(5'-adenosyl) tetraphosphate <=> 2 ADP + 2 H+ | cytoplasm | - | HNT2 | -
ATP adenylyltransferase | ADP + GTP + H+ => P1-(5'-adenosyl),P4-(5'-guanosyl) tetraphosphate + phosphate | cytoplasm | - | APA1 | -
ATP adenylyltransferase | GDP + GTP + H+ => P(1),P(4)-bis(5'-guanosyl) tetraphosphate + phosphate | cytoplasm | - | APA1 | -
C-s24 sterol reductase | ergosta-5,7,22,24(28)-tetraen-3beta-ol + H+ + NADPH => ergosterol + NADP(+) | endoplasmic reticulum | - | ERG4 | -
carnitine O-acetyltransferase | CoA + O-acetylcarnitine => (R)-carnitine + acetyl-CoA | mitochondrion | - | CAT2 | -
catalase | 2 hydrogen peroxide => 2 H2O + oxygen | cytoplasm | - | CTT1 | -
catalase | 2 hydrogen peroxide => 2 H2O + oxygen | peroxisome | - | CTA1 | -
cis-prenyltransferase step 01 | farnesyl diphosphate + isopentenyl diphosphate => diphosphate + geranylgeranyl diphosphate | lipid particle | - | RER2 or SRT1 | -
cis-prenyltransferase step 02 | geranylgeranyl diphosphate + isopentenyl diphosphate => diphosphate + pentaprenyl diphosphate | lipid particle | - | RER2 or SRT1 | -
cis-prenyltransferase step 03 | isopentenyl diphosphate + pentaprenyl diphosphate => diphosphate + hexaprenyl diphosphate | lipid particle | - | RER2 or SRT1 | -
cis-prenyltransferase step 04 | hexaprenyl diphosphate + isopentenyl diphosphate => diphosphate + heptaprenyl diphosphate | lipid particle | - | RER2 or SRT1 | -
cis-prenyltransferase step 05 | heptaprenyl diphosphate + isopentenyl diphosphate => diphosphate + octaprenyl diphosphate | lipid particle | - | RER2 or SRT1 | -
cis-prenyltransferase step 06 | isopentenyl diphosphate + octaprenyl diphosphate => diphosphate + nonaprenyl diphosphate | lipid particle | - | RER2 or SRT1 | -
cis-prenyltransferase step 07 | isopentenyl diphosphate + nonaprenyl diphosphate => decaprenyl diphosphate + diphosphate | lipid particle | - | RER2 or SRT1 | -
cis-prenyltransferase step 08 | decaprenyl diphosphate + isopentenyl diphosphate => diphosphate + undecaprenyl diphosphate | lipid particle | - | RER2 or SRT1 | -
cis-prenyltransferase step 09 | isopentenyl diphosphate + undecaprenyl diphosphate => diphosphate + dodecaprenyl diphosphate | lipid particle | - | RER2 or SRT1 | -
cis-prenyltransferase step 10 | dodecaprenyl diphosphate + isopentenyl diphosphate => diphosphate + tridecaprenyl diphosphate | lipid particle | - | RER2 or SRT1 | -
cis-prenyltransferase step 11 | isopentenyl diphosphate + tridecaprenyl diphosphate => diphosphate + tetradecaprenyl diphosphate | lipid particle | - | RER2 or SRT1 | -
cis-prenyltransferase step 12 | isopentenyl diphosphate + tetradecaprenyl diphosphate => diphosphate + pentadecaprenyl diphosphate | lipid particle | - | RER2 or SRT1 | -
cis-prenyltransferase step 13 | isopentenyl diphosphate + pentadecaprenyl diphosphate => diphosphate + hexadecaprenyl diphosphate | lipid particle | - | RER2 or SRT1 | -
cis-prenyltransferase step 14 | hexadecaprenyl diphosphate + isopentenyl diphosphate <=> diphosphate + heptadecaprenyl diphosphate | lipid particle | - | RER2 or SRT1 | -
cis-prenyltransferase step 15 | heptadecaprenyl diphosphate + isopentenyl diphosphate <=> diphosphate + octadecaprenyl diphosphate | lipid particle | - | RER2 or SRT1 | -
cis-prenyltransferase step 16 | isopentenyl diphosphate + octadecaprenyl diphosphate => diphosphate + nonadecaprenyl diphosphate | lipid particle | - | RER2 or SRT1 | -
cis-prenyltransferase step 17 | isopentenyl diphosphate + nonadecaprenyl diphosphate => diphosphate + icosaprenyl diphosphate | lipid particle | - | RER2 or SRT1 | -
cis-prenyltransferase step 18 | icosaprenyl diphosphate + isopentenyl diphosphate => diphosphate + henicosaprenyl diphosphate | lipid particle | - | RER2 or SRT1 | -
cis-prenyltransferase step 19 | henicosaprenyl diphosphate + isopentenyl diphosphate => diphosphate + docosaprenyl diphosphate | lipid particle | - | RER2 or SRT1 | -
isa dolichol | docosaprenyl diphosphate => dolichol | lipid particle | - | - | -
isa dolichol | henicosaprenyl diphosphate => 0.954545 dolichol | lipid particle | - | - | -
isa dolichol | icosaprenyl diphosphate => 0.909091 dolichol | lipid particle | - | - | -
isa dolichol | nonadecaprenyl diphosphate => 0.863636 dolichol | lipid particle | - | - | -
isa dolichol | octadecaprenyl diphosphate => 0.818182 dolichol | lipid particle | - | - | -
isa dolichol | heptadecaprenyl diphosphate => 0.772727 dolichol | lipid particle | - | - | -
isa dolichol | hexadecaprenyl diphosphate => 0.727273 dolichol | lipid particle | - | - | -
isa dolichol | pentadecaprenyl diphosphate => 0.681818 dolichol | lipid particle | - | - | -
isa dolichol | tetradecaprenyl diphosphate => 0.636364 dolichol | lipid particle | - | - | -
citrate to cis-aconitate(3-), cytoplasmic | citrate <=> cis-aconitate + H2O | cytoplasm | - | ACO1 | -
spontaneous cis-aconitate(3-) to trans-aconitate | cis-aconitate <=> trans-aconitate | cytoplasm | - | - | -
cis-aconitate(3-) to isocitrate | cis-aconitate + H2O <=> isocitrate | cytoplasm | - | ACO1 | -
isocitrate lyase | isocitrate => glyoxylate + succinate | cytoplasm | - | ICL1 | -
D-arabinose 1-dehydrogenase (NAD) | D-arabinose + NAD => D-arabinono-1,4-lactone + H+ + NADH | cytoplasm | - | ARA2 | -
D-sorbitol dehydrogenase (D-fructose producing) | D-glucitol + NAD => D-fructose + H+ + NADH | cytoplasm | - | SOR1 | -
hexokinase (D-fructose:ATP) | ATP + D-fructose => ADP + D-fructose 6-phosphate + H+ | cytoplasm | - | HXK1 or HXK2 | -
deoxyribokinase | 2-deoxy-D-ribose + ATP => 2-deoxy-D-ribose 5-phosphate + ADP + H+ | cytoplasm | - | RBK1 | -
dihydrofolate reductase | dihydrofolic acid + H+ + NADPH => NADP(+) + THF | mitochondrion | - | DFR1 | -
dihydroneopterin aldolase | 7,8-dihydroneopterin => 2-amino-6-(hydroxymethyl)-7,8-dihydropteridin-4-ol + glycolaldehyde | mitochondrion | - | FOL1 | -
2-amino-4-hydroxy-6-hydroxymethyldihydropteridine diphosphokinase | 2-amino-6-(hydroxymethyl)-7,8-dihydropteridin-4-ol + ATP => (2-amino-4-hydroxy-7,8-dihydropteridin-6-yl)methyl trihydrogen diphosphate + AMP + H+ | mitochondrion | - | FOL1 | -
dihydropteroate synthase | (2-amino-4-hydroxy-7,8-dihydropteridin-6-yl)methyl trihydrogen diphosphate + 4-aminobenzoate => 7,8-dihydropteroate + diphosphate | mitochondrion | - | FOL1 | -
dihydropteroate synthase | 2-amino-6-(hydroxymethyl)-7,8-dihydropteridin-4-ol + 4-aminobenzoate => 7,8-dihydropteroate + H2O | mitochondrion | - | FOL1 | -
dolichyl-phosphate-mannose--protein mannosyltransferase | dolichyl D-mannosyl phosphate => dolichyl phosphate + H+ + mannan | endoplasmic reticulum | - | (PMT2 and PMT1) or PMT5 or PMT4 or PMT3 | -
GPI-anchor assembly, step 5 | 6-(alpha-D-glucosaminyl)-O-acyl-1-phosphatidyl-1D-myo-inositol + dolichyl D-mannosyl phosphate <=> 6-O-[alpha-D-mannosyl-(1->4)-alpha-D-glucosaminyl]-O-acyl-1-phosphatidyl-1D-myo-inositol + dolichyl phosphate | endoplasmic reticulum | - | PBN1 and GPI14 | -
GPI-anchor assembly, step 6 | 6-O-[alpha-D-mannosyl-(1->4)-alpha-D-glucosaminyl]-O-acyl-1-phosphatidyl-1D-myo-inositol + phosphatidylethanolamine <=> 6-O-{2-O-[(2-aminoethyl)phosphoryl]-alpha-D-mannosyl-(1->4)-alpha-D-glucosaminyl}-O-acyl-1-phosphatidyl-1D-myo-inositol | endoplasmic reticulum | - | MCD4 | -
GPI-anchor assembly, step 7 | 6-O-{2-O-[(2-aminoethyl)phosphoryl]-alpha-D-mannosyl-(1->4)-alpha-D-glucosaminyl}-O-acyl-1-phosphatidyl-1D-myo-inositol + dolichyl D-mannosyl phosphate <=> 6-O-{alpha-D-mannosyl-(1->6)-2-O-[(2-aminoethyl)phosphoryl]-alpha-D-mannosyl-(1->4)-alpha-D-glucosaminyl}-O-acyl-1-phosphatidyl-1D-myo-inositol + dolichyl phosphate | endoplasmic reticulum | - | GPI18 | -
GPI-anchor assembly, step 8 | 6-O-{alpha-D-mannosyl-(1->6)-2-O-[(2-aminoethyl)phosphoryl]-alpha-D-mannosyl-(1->4)-alpha-D-glucosaminyl}-O-acyl-1-phosphatidyl-1D-myo-inositol + dolichyl D-mannosyl phosphate <=> 6-O-{alpha-D-mannosyl-(1->2)-alpha-D-mannosyl-(1->6)-2-O-[(2-aminoethyl)phosphoryl]-alpha-D-mannosyl-(1->4)-alpha-D-glucosaminyl}-O-acyl-1-phosphatidyl-1D-myo-inositol | endoplasmic reticulum | - | GPI10 | -
GPI-anchor assembly, step 9 | 6-O-{alpha-D-mannosyl-(1->2)-alpha-D-mannosyl-(1->6)-2-O-[(2-aminoethyl)phosphoryl]-alpha-D-mannosyl-(1->4)-alpha-D-glucosaminyl}-O-acyl-1-phosphatidyl-1D-myo-inositol + phosphatidylethanolamine <=> 6-[6-(2-aminoethylphosphoryl)-alpha-mannosyl-(1->6)-2-(2-aminoethylphosphoryl)-alpha-mannosyl-(1->6)-alpha-2-(2-aminoethylphosphoryl)mannosyl-(1->4)-alpha-glucosaminyl]-O-acyl-1-phosphatidyl-1D-myo-inositol + diglyceride | endoplasmic reticulum | - | GPI11 or GPI13 | -
endopolygalacturonase | H2O + pectin => D-galacturonate | extracellular | - | PGU1 | -
ethanolamine kinase | ATP + ethanolamine => ADP + H+ + O-phosphoethanolamine | cytoplasm | - | EKI1 or CKI1 | -
exo-1,3-beta-glucan glucohydrase | (1->3)-beta-D-glucan + H2O => D-glucose | extracellular | - | EXG2 or BGL2 or EXG1 or DSE4 or SPR1 | -
galactokinase | ATP + D-galactose => ADP + alpha-D-galactose 1-phosphate + H+ | cytoplasm | - | GAL1 | -
galactose-1-phosphate uridylyltransferase | alpha-D-galactose 1-phosphate + H+ + UTP => diphosphate + UDP-D-galactose | cytoplasm | - | GAL7 | -
glucan 1,4-alpha-glucosidase, vacuole | glycogen + H2O => D-glucose | vacuole | - | SGA1 | -
glycerophosphodiester phosphodiesterase (glycerophosphocholine) | H2O + sn-glycero-3-phosphocholine => choline + glycerol 3-phosphate + H+ | cytoplasm | - | GDE1 | -
choline kinase | ATP + choline => ADP + choline phosphate + H+ | cytoplasm | - | CKI1 | -
GPI-anchor assembly, step 2 | 6-(N-acetyl-alpha-D-glucosaminyl)-1-phosphatidyl-1D-myo-inositol + H2O <=> 6-(alpha-D-glucosaminyl)-1-phosphatidyl-1D-myo-inositol + acetate + H+ | endoplasmic reticulum | - | GPI12 | -
acylation of GPI inositol at 2 position, GPI-anchor assembly, step 3 | 6-(alpha-D-glucosaminyl)-1-phosphatidyl-1D-myo-inositol + palmitoyl-CoA <=> 6-(alpha-D-glucosaminyl)-O-acyl-1-phosphatidyl-1D-myo-inositol + CoA | endoplasmic reticulum | - | GWT1 | -
GTP cyclohydrolase I | GTP + H2O => 7,8-dihydroneopterin 3'-triphosphate + formate + H+ | cytoplasm | - | FOL2 | -
alkaline phosphatase (dihydroneopterin) | 7,8-dihydroneopterin 3'-triphosphate + 3 H2O => 7,8-dihydroneopterin + 2 H+ + 3 phosphate | cytoplasm | - | PHO8 | -
dihydroneopterin triphosphate pyrophosphatase | 7,8-dihydroneopterin 3'-triphosphate + H2O => 7,8-dihydroneopterin 3'-phosphate + diphosphate + H+ | cytoplasm | - | - | -
dihydroneopterin monophosphate dephosphorylase | 7,8-dihydroneopterin 3'-phosphate + H2O => 7,8-dihydroneopterin + phosphate | cytoplasm | - | GET3 | -
GTP cyclohydrolase II | GTP + 3 H2O => 2,5-diamino-4-hydroxy-6-(5-phosphoribosylamino)pyrimidine + diphosphate + formate + 2 H+ | cytoplasm | - | RIB1 | -
2,5-diamino-6-ribosylamino-4(3H)-pyrimidinone 5'-phosphate reductase (NADPH) | 2,5-diamino-4-hydroxy-6-(5-phosphoribosylamino)pyrimidine + H+ + NADPH => 2,5-diamino-6-(5-phosphono)ribitylamino-4(3H)-pyrimidinone + NADP(+) | cytoplasm | - | RIB7 | -
2,5-diamino-6-ribitylamino-4(3H)-pyrimidinone 5'-phosphate deaminase | 2,5-diamino-6-(5-phosphono)ribitylamino-4(3H)-pyrimidinone + H+ + H2O => 5-amino-6-(5-phosphoribitylamino)uracil + ammonium | cytoplasm | - | RIB2 | -
pyrimidine phosphatase | 5-amino-6-(5-phosphoribitylamino)uracil + H2O => 5-amino-6-(D-ribitylamino)uracil + phosphate | cytoplasm | - | - | -
hexokinase (D-mannose:ATP) | ATP + D-mannose => ADP + D-mannose 6-phosphate + H+ | cytoplasm | - | HXK1 or HXK2 | -
phosphomannomutase | D-mannose 1-phosphate <=> D-mannose 6-phosphate | cytoplasm | - | SEC53 | -
histidyl-tRNA synthetase | ATP + L-histidine + tRNA(His), mitchondrial => AMP + diphosphate + His-tRNA(His) | mitochondrion | - | HTS1 | -
hydrogen peroxide reductase (thioredoxin) | hydrogen peroxide + TRX1 => 2 H2O + TRX1 disulphide | peroxisome | - | (TRX2 and AHP1) or (TRX1 and AHP1) | -
hydroxyacylglutathione hydrolase | (R)-S-lactoylglutathione + H2O => (R)-lactate + glutathione + H+ | mitochondrion | - | GLO4 | -
(R)-lactate:ferricytochrome-c 2-oxidoreductase | (R)-lactate + 2 ferricytochrome c => 2 ferrocytochrome c + pyruvate | mitochondrion | - | (DLD2 and CYC7) or (DLD2 and CYC1) | -
ferrocytochrome-c:hydrogen-peroxide oxidoreductase | 2 ferrocytochrome c + hydrogen peroxide => 2 ferricytochrome c + 2 H2O | mitochondrion | - | (CYC7 and CCP1) or (CYC1 and CCP1) | -
glutathione peroxidase, mitochondria | 2 glutathione + hydrogen peroxide <=> glutathione disulfide + 2 H2O | mitochondrion | - | GRX5 | -
glutathione oxidoreductase | glutathione disulfide + H+ + NADPH => 2 glutathione + NADP(+) | mitochondrion | - | GRX5 and GLR1 | -
inorganic diphosphatase | diphosphate + H2O => H+ + 2 phosphate | cytoplasm | - | IPP1 | -
inorganic diphosphatase | diphosphate + H2O => H+ + 2 phosphate | mitochondrion | - | PPA2 | -
IPS phospholipase C | H2O + mannosylinositol phosphorylceramide A (C24) => ceramide-1 (C24) + mannose-1D-myo-inositol 1-phosphate | endoplasmic reticulum | - | ISC1 | -
ceramide-1 hydroxylase (24C) | ceramide-1 (C24) + H+ + NADPH + oxygen => ceramide-2 (C24) + H2O + NADP(+) | endoplasmic reticulum | - | SUR2 | -
ceramide-3 synthase (24C) | ceramide-2 (C24) + H+ + NADPH + oxygen => ceramide-3 (C24) + H2O + NADP(+) | endoplasmic reticulum | - | SCS7 | -
ceramide-4 synthase (24C) | ceramide-3 (C24) + H+ + NADPH + oxygen => ceramide-4 (C24) + H2O + NADP(+) | endoplasmic reticulum | - | SCS7 | -
dihydroceramidase | ceramide-2 (C24) => lignoceric acid + phytosphingosine | endoplasmic reticulum | - | YDC1 | -
dihydroceramidase | lignoceric acid + sphinganine <=> ceramide-1 (C24) | endoplasmic reticulum | - | YDC1 | -
ceramide-1 hydroxylase (24C) | ceramide-1 (C24) + H+ + NADPH + oxygen => ceramide-2' (C24) + H2O + NADP(+) | endoplasmic reticulum | - | SCS7 | -
phytoceramidase | lignoceric acid + phytosphingosine => ceramide-2 (C24) | endoplasmic reticulum | - | YPC1 | -
ceramide-2 synthase (24C) | phytosphingosine + tetracosanoyl-CoA => ceramide-2 (C24) + CoA + H+ | endoplasmic reticulum | - | (LAG1 and LIP1) or (LAC1 and LIP1) | -
ceramide-2 synthase (26C) | hexacosanoyl-CoA + phytosphingosine => ceramide-2 (C26) + CoA + H+ | endoplasmic reticulum | - | (LAG1 and LIP1) or (LAC1 and LIP1) | -
ceramide-3 synthase (26C) | ceramide-2 (C26) + H+ + NADPH + oxygen => ceramide-3 (C26) + H2O + NADP(+) | endoplasmic reticulum | - | SCS7 | -
ceramide-4 synthase (26C) | ceramide-3 (C26) + H+ + NADPH + oxygen => ceramide-4 (C26) + H2O + NADP(+) | endoplasmic reticulum | - | SCS7 | -
dihydroceramidase | ceramide-2 (C26) => cerotic acid + phytosphingosine | endoplasmic reticulum | - | YDC1 | -
dihydroceramidase | cerotic acid + sphinganine <=> ceramide-1 (C26) | endoplasmic reticulum | - | YDC1 | -
ceramide-1 hydroxylase (26C) | ceramide-1 (C26) + H+ + NADPH + oxygen => ceramide-2 (C26) + H2O + NADP(+) | endoplasmic reticulum | - | SUR2 | -
ceramide-1 hydroxylase (26C) | ceramide-1 (C26) + H+ + NADPH + oxygen => ceramide-2' (C26) + H2O + NADP(+) | endoplasmic reticulum | - | SCS7 | -
phytoceramidase | cerotic acid + phytosphingosine => ceramide-2 (C26) | endoplasmic reticulum | - | DIT2 | -
sphingolipid long chain base kinase (phytosphingosine) | ATP + phytosphingosine => ADP + H+ + phytosphingosine 1-phosphate | endoplasmic reticulum | - | LCB5 or LCB4 | -
Phytosphingosine phosphate lyase | phytosphingosine 1-phosphate => 2-hydroxyhexadecanal + O-phosphoethanolamine | endoplasmic reticulum | - | DPL1 | -
sphingoid base-phosphate phosphatase (phytosphingosine 1-phosphate) | H2O + phytosphingosine 1-phosphate => phosphate + phytosphingosine | endoplasmic reticulum | - | LCB3 or YSR3 | -
IPS phospholipase C | H2O + mannosylinositol phosphorylceramide A (C26) => ceramide-1 (C26) + mannose-1D-myo-inositol 1-phosphate | endoplasmic reticulum | - | ISC1 | -
IPS phospholipase C | H2O + mannosylinositol phosphorylceramide B' (C24) => ceramide-2' (C24) + mannose-1D-myo-inositol 1-phosphate | endoplasmic reticulum | - | ISC1 | -
IPS phospholipase C | H2O + mannosylinositol phosphorylceramide B' (C26) => ceramide-2' (C26) + mannose-1D-myo-inositol 1-phosphate | endoplasmic reticulum | - | ISC1 | -
IPS phospholipase C | H2O + mannosylinositol phosphorylceramide B (C24) => ceramide-2 (C24) + mannose-1D-myo-inositol 1-phosphate | endoplasmic reticulum | - | ISC1 | -
IPS phospholipase C | H2O + mannosylinositol phosphorylceramide B (C26) => ceramide-2 (C26) + mannose-1D-myo-inositol 1-phosphate | endoplasmic reticulum | - | ISC1 | -
IPS phospholipase C | H2O + mannosylinositol phosphorylceramide C (C24) => ceramide-3 (C24) + mannose-1D-myo-inositol 1-phosphate | endoplasmic reticulum | - | ISC1 | -
IPS phospholipase C | H2O + mannosylinositol phosphorylceramide C (C26) => ceramide-3 (C26) + mannose-1D-myo-inositol 1-phosphate | endoplasmic reticulum | - | ISC1 | -
IPS phospholipase C | H2O + mannosylinositol phosphorylceramide D (C24) => ceramide-4 (C24) + mannose-1D-myo-inositol 1-phosphate | endoplasmic reticulum | - | ISC1 | -
IPS phospholipase C | H2O + mannosylinositol phosphorylceramide D (C26) => ceramide-4 (C26) + mannose-1D-myo-inositol 1-phosphate | endoplasmic reticulum | - | ISC1 | -
IPS phospholipase C | H2O + inositol phosphomannosylinositol phosphoceramide A (C24) => ceramide-1 (C24) + mannose-(1D-myo-inositol 1-phosphate)2 | endoplasmic reticulum | - | ISC1 | -
IPS phospholipase C | H2O + inositol phosphomannosylinositol phosphoceramide A (C26) => ceramide-1 (C26) + mannose-(1D-myo-inositol 1-phosphate)2 | endoplasmic reticulum | - | ISC1 | -
IPS phospholipase C | H2O + inositol phosphomannosylinositol phosphoceramide B' (C24) => ceramide-2' (C24) + mannose-(1D-myo-inositol 1-phosphate)2 | endoplasmic reticulum | - | ISC1 | -
IPS phospholipase C | H2O + inositol phosphomannosylinositol phosphoceramide B' (C26) => ceramide-2' (C26) + mannose-(1D-myo-inositol 1-phosphate)2 | endoplasmic reticulum | - | ISC1 | -
IPS phospholipase C | H2O + inositol phosphomannosylinositol phosphoceramide B (C24) => ceramide-2 (C24) + mannose-(1D-myo-inositol 1-phosphate)2 | endoplasmic reticulum | - | ISC1 | -
IPS phospholipase C | H2O + inositol phosphomannosylinositol phosphoceramide B (C26) => ceramide-2 (C26) + mannose-(1D-myo-inositol 1-phosphate)2 | endoplasmic reticulum | - | ISC1 | -
IPS phospholipase C | H2O + inositol phosphomannosylinositol phosphoceramide C (C24) => ceramide-3 (C24) + mannose-(1D-myo-inositol 1-phosphate)2 | endoplasmic reticulum | - | ISC1 | -
IPS phospholipase C | H2O + inositol phosphomannosylinositol phosphoceramide C (C26) => ceramide-3 (C26) + mannose-(1D-myo-inositol 1-phosphate)2 | endoplasmic reticulum | - | ISC1 | -
IPS phospholipase C | H2O + inositol phosphomannosylinositol phosphoceramide D (C24) => ceramide-4 (C24) + mannose-(1D-myo-inositol 1-phosphate)2 | endoplasmic reticulum | - | ISC1 | -
IPS phospholipase C | H2O + inositol phosphomannosylinositol phosphoceramide D (C26) => ceramide-4 (C26) + mannose-(1D-myo-inositol 1-phosphate)2 | endoplasmic reticulum | - | ISC1 | -
IPS phospholipase C | H2O + inositol-P-ceramide A (C24) => 1D-myo-inositol 3-phosphate + ceramide-1 (C24) | mitochondrion | - | ISC1 | -
IPS phospholipase C | H2O + inositol-P-ceramide A (C26) => 1D-myo-inositol 3-phosphate + ceramide-1 (C26) | mitochondrion | - | ISC1 | -
IPS phospholipase C | H2O + inositol-P-ceramide B' (C24) => 1D-myo-inositol 3-phosphate + ceramide-2' (C24) | mitochondrion | - | ISC1 | -
IPS phospholipase C | H2O + inositol-P-ceramide B' (C26) => 1D-myo-inositol 3-phosphate + ceramide-2' (C26) | mitochondrion | - | ISC1 | -
IPS phospholipase C | H2O + inositol-P-ceramide B (C24) => 1D-myo-inositol 3-phosphate + ceramide-2 (C24) | mitochondrion | - | ISC1 | -
IPS phospholipase C | H2O + inositol-P-ceramide B (C26) => 1D-myo-inositol 3-phosphate + ceramide-2 (C26) | mitochondrion | - | ISC1 | -
IPS phospholipase C | H2O + inositol-P-ceramide C (C24) => 1D-myo-inositol 3-phosphate + ceramide-3 (C24) | mitochondrion | - | ISC1 | -
IPS phospholipase C | H2O + inositol-P-ceramide C (C26) => 1D-myo-inositol 3-phosphate + ceramide-3 (C26) | mitochondrion | - | ISC1 | -
IPS phospholipase C | H2O + inositol-P-ceramide D (C24) => 1D-myo-inositol 3-phosphate + ceramide-4 (C24) | mitochondrion | - | ISC1 | -
IPS phospholipase C | H2O + inositol-P-ceramide D (C26) => 1D-myo-inositol 3-phosphate + ceramide-4 (C26) | mitochondrion | - | ISC1 | -
IPS phospholipase C | H2O + mannosylinositol phosphorylceramide A (C24) => ceramide-1 (C24) + mannose-1D-myo-inositol 1-phosphate | mitochondrion | - | ISC1 | -
IPS phospholipase C | H2O + mannosylinositol phosphorylceramide A (C26) => ceramide-1 (C26) + mannose-1D-myo-inositol 1-phosphate | mitochondrion | - | ISC1 | -
IPS phospholipase C | H2O + mannosylinositol phosphorylceramide B' (C24) => ceramide-2' (C24) + mannose-1D-myo-inositol 1-phosphate | mitochondrion | - | ISC1 | -
IPS phospholipase C | H2O + mannosylinositol phosphorylceramide B' (C26) => ceramide-2' (C26) + mannose-1D-myo-inositol 1-phosphate | mitochondrion | - | ISC1 | -
IPS phospholipase C | H2O + mannosylinositol phosphorylceramide B (C24) => ceramide-2 (C24) + mannose-1D-myo-inositol 1-phosphate | mitochondrion | - | ISC1 | -
IPS phospholipase C | H2O + mannosylinositol phosphorylceramide B (C26) => ceramide-2 (C26) + mannose-1D-myo-inositol 1-phosphate | mitochondrion | - | ISC1 | -
IPS phospholipase C | H2O + mannosylinositol phosphorylceramide C (C24) => ceramide-3 (C24) + mannose-1D-myo-inositol 1-phosphate | mitochondrion | - | ISC1 | -
IPS phospholipase C | H2O + mannosylinositol phosphorylceramide C (C26) => ceramide-3 (C26) + mannose-1D-myo-inositol 1-phosphate | mitochondrion | - | ISC1 | -
IPS phospholipase C | H2O + mannosylinositol phosphorylceramide D (C24) => ceramide-4 (C24) + mannose-1D-myo-inositol 1-phosphate | mitochondrion | - | ISC1 | -
IPS phospholipase C | H2O + mannosylinositol phosphorylceramide D (C26) => ceramide-4 (C26) + mannose-1D-myo-inositol 1-phosphate | mitochondrion | - | ISC1 | -
IPS phospholipase C | H2O + inositol phosphomannosylinositol phosphoceramide A (C24) => ceramide-1 (C24) + mannose-(1D-myo-inositol 1-phosphate)2 | mitochondrion | - | ISC1 | -
IPS phospholipase C | H2O + inositol phosphomannosylinositol phosphoceramide A (C26) => ceramide-1 (C26) + mannose-(1D-myo-inositol 1-phosphate)2 | mitochondrion | - | ISC1 | -
IPS phospholipase C | H2O + inositol phosphomannosylinositol phosphoceramide B' (C24) => ceramide-2' (C24) + mannose-(1D-myo-inositol 1-phosphate)2 | mitochondrion | - | ISC1 | -
IPS phospholipase C | H2O + inositol phosphomannosylinositol phosphoceramide B' (C26) => ceramide-2' (C26) + mannose-(1D-myo-inositol 1-phosphate)2 | mitochondrion | - | ISC1 | -
IPS phospholipase C | H2O + inositol phosphomannosylinositol phosphoceramide B (C24) => ceramide-2 (C24) + mannose-(1D-myo-inositol 1-phosphate)2 | mitochondrion | - | ISC1 | -
IPS phospholipase C | H2O + inositol phosphomannosylinositol phosphoceramide B (C26) => ceramide-2 (C26) + mannose-(1D-myo-inositol 1-phosphate)2 | mitochondrion | - | ISC1 | -
IPS phospholipase C | H2O + inositol phosphomannosylinositol phosphoceramide C (C24) => ceramide-3 (C24) + mannose-(1D-myo-inositol 1-phosphate)2 | mitochondrion | - | ISC1 | -
IPS phospholipase C | H2O + inositol phosphomannosylinositol phosphoceramide C (C26) => ceramide-3 (C26) + mannose-(1D-myo-inositol 1-phosphate)2 | mitochondrion | - | ISC1 | -
IPS phospholipase C | H2O + inositol phosphomannosylinositol phosphoceramide D (C24) => ceramide-4 (C24) + mannose-(1D-myo-inositol 1-phosphate)2 | mitochondrion | - | ISC1 | -
IPS phospholipase C | H2O + inositol phosphomannosylinositol phosphoceramide D (C26) => ceramide-4 (C26) + mannose-(1D-myo-inositol 1-phosphate)2 | mitochondrion | - | ISC1 | -
IPS phospholipase C | H2O + inositol-P-ceramide A (C24) => 1D-myo-inositol 1-phosphate + ceramide-1 (C24) | endoplasmic reticulum | - | ISC1 | -
IPS phospholipase C | H2O + inositol-P-ceramide A (C26) => 1D-myo-inositol 1-phosphate + ceramide-1 (C26) | endoplasmic reticulum | - | ISC1 | -
IPS phospholipase C | H2O + inositol-P-ceramide B' (C24) => 1D-myo-inositol 1-phosphate + ceramide-2' (C24) | endoplasmic reticulum | - | ISC1 | -
IPS phospholipase C | H2O + inositol-P-ceramide B' (C26) => 1D-myo-inositol 1-phosphate + ceramide-2' (C26) | endoplasmic reticulum | - | ISC1 | -
IPS phospholipase C | H2O + inositol-P-ceramide B (C24) => 1D-myo-inositol 1-phosphate + ceramide-2 (C24) | endoplasmic reticulum | - | ISC1 | -
IPS phospholipase C | H2O + inositol-P-ceramide B (C26) => 1D-myo-inositol 1-phosphate + ceramide-2 (C26) | endoplasmic reticulum | - | ISC1 | -
IPS phospholipase C | H2O + inositol-P-ceramide C (C24) => 1D-myo-inositol 1-phosphate + ceramide-3 (C24) | endoplasmic reticulum | - | ISC1 | -
IPS phospholipase C | H2O + inositol-P-ceramide C (C26) => 1D-myo-inositol 1-phosphate + ceramide-3 (C26) | endoplasmic reticulum | - | ISC1 | -
IPS phospholipase C | H2O + inositol-P-ceramide D (C24) => 1D-myo-inositol 1-phosphate + ceramide-4 (C24) | endoplasmic reticulum | - | ISC1 | -
IPS phospholipase C | H2O + inositol-P-ceramide D (C26) => 1D-myo-inositol 1-phosphate + ceramide-4 (C26) | endoplasmic reticulum | - | ISC1 | -
isoleucyl-tRNA synthetase | ATP + L-isoleucine + tRNA(Ile), mitchondrial => AMP + diphosphate + Ile-tRNA(Ile) | mitochondrion | - | ISM1 | -
itaconate-CoA ligase (ADP-forming) | ATP + CoA + itaconate <=> ADP + itaconyl-CoA + phosphate | mitochondrion | - | LSC2 and LSC1 | -
L-1-pyrroline-3-hydroxy-5-carboxylate dehydrogenase | 1-pyrroline-3-hydroxy-5-carboxylic acid + 2 H2O + NAD <=> erythro-4-hydroxy-L-glutamic acid + H+ + NADH | mitochondrion | - | PUT2 | -
L-4-hydroxyglutamate semialdehyde dehydrogenase | H2O + L-4-hydroxyglutamic semialdehyde + NAD <=> erythro-4-hydroxy-L-glutamic acid + 2 H+ + NADH | mitochondrion | - | PUT2 | -
L-allo-threonine aldolase | L-allothreonine => acetaldehyde + L-glycine | cytoplasm | - | GLY1 | -
L-asparaginase | H2O + L-asparagine => ammonium + L-aspartate | extracellular | - | ASP3-1 or ASP3-2 or ASP3-3 or ASP3-4 | -
L-hydroxyproline reductase (NADP) | 1-pyrroline-3-hydroxy-5-carboxylic acid + 2 H+ + NADPH => L-proline + NADP(+) | cytoplasm | - | PRO3 | -
L-sorbitol dehydrogenase (L-sorbose-producing) | L-glucitol + NAD => H+ + L-sorbose + NADH | cytoplasm | - | SOR1 | -
L-threonine deaminase | L-threonine => 2-oxobutanoate + ammonium | mitochondrion | - | ILV1 | -
lanosterol synthase | (S)-2,3-epoxysqualene => lanosterol | cytoplasm | - | ERG7 | -
cytochrome P450 lanosterol 14-alpha-demethylase (NADP) | 2 H+ + lanosterol + 3 NADPH + 3 oxygen => 4,4-dimethyl-5alpha-cholesta-8,14,24-trien-3beta-ol + formate + 4 H2O + 3 NADP(+) | cytoplasm | - | ERG11 and NCP1 | -
C-14 sterol reductase | 4,4-dimethyl-5alpha-cholesta-8,14,24-trien-3beta-ol + H+ + NADPH => 14-demethyllanosterol + NADP(+) | cytoplasm | - | ERG24 | -
C-4 sterol methyl oxidase (4,4-dimethylzymosterol) | 14-demethyllanosterol + 3 H+ + 3 NADPH + 3 oxygen => 4beta-methylzymosterol-4alpha-carboxylic acid + 4 H2O + 3 NADP(+) | cytoplasm | - | ERG25 | -